Valine, leucine and isoleucine biosynthesis in Enterococcus sp. FDAARGOS_553
Subsystem of 2420313.3 (emmamglass/PATHGENN), a genome-scale metabolic model of Enterococcus sp. FDAARGOS_553. It holds 17 reactions and 14 genes.
The model file names no subsystems; reactions are grouped by the subsystem or pathway that their identifiers have in BiGG, VMH, KEGG or MetaCyc, so a group may be only a fragment of its pathway.
Identifiers like ecas:ECBG_01828 are KEGG genes, often of other species, which seem to stand in for this genome's matching genes.

1. (R)-2,3-Dihydroxy-3-methylbutanoate:NADP+ oxidoreductase, EC 1.1.1.86
   NADP + 2,3-Dihydroxy-isovalerate <-> NADPH + H+ + 2-Oxo-3-hydroxyisovalerate  (cytosol)
   Genes: ecas:ECBG_01828

2. (S)-2-Acetolactate methylmutase, EC 1.1.1.86, 5.4.99.3
   (2S)-2-hydroxy-2-methyl-3-oxobutanoate <-> 2-Oxo-3-hydroxyisovalerate  (cytosol)
   Genes: ecas:ECBG_01828

3. (R)-2,3-Dihydroxy-3-methylpentanoate:NADP+ oxidoreductase, EC 1.1.1.86
   2,3-Dihydroxy-3-methylvalerate + NADP <-> NADPH + H+ + (R)-3-Hydroxy-3-methyl-2-oxopentanoate  (cytosol)
   Genes: ecas:ECBG_01828

4. (S)-2-Aceto-2-hydroxybutanoate:NADP+ oxidoreductase (isomerizing), EC 1.1.1.86, 5.4.99.3
   2-Aceto-2-hydroxybutanoate <-> (R)-3-Hydroxy-3-methyl-2-oxopentanoate  (cytosol)
   Genes: ecas:ECBG_01828

5. Isopropylmalate Isomerase, EC 4.2.1.33
   3-Isopropylmalate <-> 2-Isopropylmaleate + H2O  (cytosol)
   Genes: ecas:ECBG_00628 or ecas:ECBG_00627

6. Isopropylmalate Isomerase, EC 4.2.1.33
   2-Isopropylmalate <-> H2O + 2-Isopropylmaleate  (cytosol)
   Genes: ecas:ECBG_00628 or ecas:ECBG_00627

7. (R)-2-Methylmalate Hydro-Lyase, EC 4.2.1.35
   D-Citramalate <-> H2O + Citraconate  (cytosol)
   Genes: ecas:ECBG_00628 or ecas:ECBG_00627

8. 2-methylmaleate hydratase
   Citraconate + H2O <-> D-erythro-3-Methylmalate  (cytosol)
   Genes: ecas:ECBG_00628 or ecas:ECBG_00627

9. (2R,3S)-3-methylmalate:NAD+ oxidoreductase, EC 1.1.1.85
   NAD + D-erythro-3-Methylmalate -> NADH + CO2 + 2-Oxobutyrate  (cytosol)
   Genes: ecas:ECBG_00626

10. Acetolactate Synthase, EC 2.2.1.6
   Pyruvate + H+ + 2-Oxobutyrate <-> CO2 + 2-Aceto-2-hydroxybutanoate  (cytosol)
   Genes: ecas:ECBG_01827 or ega:AL523_05965 or ecas:ECBG_01826

11. (2R,3S)-3-isopropylmalate:NAD+ oxidoreductase, EC 1.1.1.85
   NAD + 3-Isopropylmalate <-> 2-isopropyl-3-oxosuccinate + NADH + H+  (cytosol)
   Genes: ecas:ECBG_00626

12. Valine--Pyruvate Aminotransferase, EC 2.6.1.66
   L-Valine + Pyruvate <-> L-Alanine + 3-Methyl-2-oxobutanoate  (cytosol)
   Genes: ecas:ECBG_02121 or lrn:CMV25_06685

13. 2-Isopropylmalate Synthase, EC 2.3.3.13, 4.1.3.12
   3-Methyl-2-oxobutanoate + H2O + Acetyl-CoA -> 2-Isopropylmalate + CoA + H+  (cytosol)
   Genes: rto:RTO_21930 or rim:ROI_02210 or ecas:ECBG_00625 or rgn:RGna_03835

14. (S)-2-acetolactate pyruvate-lyase (carboxylating), EC 2.2.1.6, 4.1.3.18
   2 Pyruvate + H+ -> CO2 + (2S)-2-hydroxy-2-methyl-3-oxobutanoate  (cytosol)
   Genes: ecas:ECBG_01827 or ega:AL523_05965 or ecas:ECBG_01826

15. (R)-2,3-Dihydroxy-3-methylbutanoate:NADP+ oxidoreductase (isomerizing), EC 1.1.1.86
   (2S)-2-hydroxy-2-methyl-3-oxobutanoate + NADPH + H+ <-> (2R)-2,3-dihydroxy-3-methylbutanoate + NADP  (cytosol)
   Genes: ecas:ECBG_01828

16. (R)-2,3-Dihydroxy-3-methylbutanoate hydro-lyase, EC 4.2.1.9
   (2R)-2,3-dihydroxy-3-methylbutanoate -> H2O + 3-Methyl-2-oxobutanoate  (cytosol)
   Genes: ega:AL523_10255

17. Dihydroxy-Acid Dehydratase, EC 4.2.1.9
   2,3-Dihydroxy-3-methylvalerate -> H2O + 3MOP  (cytosol)
   Genes: ega:AL523_10255